pyruvate fermentation to butanol I in an organism or community that the file does not name
Subsystem of filtered-Reactions.tbl (DriesClose/Validation-PaRMMoSaHN), a genome-scale metabolic model of an organism or community that the file does not name. It holds 6 reactions and 3 genes.

reaction | equation | compartment | EC | gene rule | PMID
rxn00536_c0: Ethanol:NADP+ oxidoreductase | NADP + Ethanol <-> H+ + NADPH + Acetaldehyde | cytosol | 1.1.1.2 | BPNJPA_10250 | -
rxn00765_c0: Glycerol:NADP+ oxidoreductase | NADP + Glycerol <-> H+ + NADPH + D-Glyceraldehyde | cytosol | 1.1.1.2 | BPNJPA_10250 | -
rxn00869_c0: butanal:NAD+ oxidoreductase (CoA-acylating) | NAD + CoA + Butanal <-> H+ + NADH + Butyryl-CoA | cytosol | 1.2.1.57 | BPNJPA_00800 or BPNJPA_09015 | -
rxn00870_c0: butanal:NADP+ oxidoreductase (CoA-acylating) | NADP + CoA + Butanal <-> H+ + NADPH + Butyryl-CoA | cytosol | 1.2.1.57 | BPNJPA_00800 or BPNJPA_09015 | -
rxn01939_c0: indole-3-ethanol:NADP+ oxidoreductase | NADP + Tryptophol <-> H+ + NADPH + Indoleacetaldehyde | cytosol | 1.1.1.2 | BPNJPA_10250 | -
rxn03546_c0: 6-Hydroxyhexanoate:NADP+ oxidoreductase | NADP + 6-Hydroxyhexanoate <-> H+ + NADPH + 6-Oxohexanoate | cytosol | 1.1.1.2 | BPNJPA_10250 | -